Amino sugar and nucleotide sugar metabolism in Homo sapiens
Subsystem of SR (SysBioChalmers/EnzymeConstrained_humanModels), a genome-scale metabolic model of Homo sapiens. It holds 20 reactions and 21 genes.

1. HMR_3988, EC 3.2.1.52
   chitobiose + H2O => 2 N-acetylglucosamine  (lysosome)
   Genes: HEXB or HEXD or HEXA
   Evidence: PMID 10481922, 2423070, 6219664, 758959

2. UDP-D-Glucuronate Carboxy-Lyase (UDP-D-Xylose-Forming), EC 4.1.1.35
   H+ + UDP-glucuronate => CO2 + UDP-xylose  (endoplasmic reticulum)
   Genes: UXS1
   Evidence: PMID 11877387

3. HMR_4159, EC 5.1.3.7
   UDP-N-acetyl-D-galactosamine <=> UDP-N-acetylglucosamine  (cytosol)
   Genes: GALE
   Evidence: PMID 11841944, 2820646, 656081

4. HMR_4526, EC 5.1.3.14
   H2O + UDP-N-acetylglucosamine => H+ + N-acetyl-D-mannosamine + UDP  (cytosol)
   Genes: GNE
   Evidence: PMID 10431835, 15748884, 3740419, 4337336, 5063602, 5417402, 9305887, 9305888

5. HMR_4528, EC 2.7.1.60
   ATP + N-acetyl-D-mannosamine => ADP + H+ + N-acetylmannosamine-6-phosphate  (cytosol)
   Genes: GNE
   Evidence: PMID 10431835, 6303311

6. HMR_4529, EC 2.5.1.56, 2.5.1.57
   H2O + N-acetylmannosamine-6-phosphate + PEP => N-acetylneuraminate-9-phosphate + Pi  (cytosol)
   Genes: NANS
   Evidence: PMID 10749855, 11886839, 3977862, 6093772

7. HMR_4530, EC 3.1.3.29
   H2O + N-acetylneuraminate-9-phosphate => N-acetylneuraminate + Pi  (cytosol)
   Genes: NANP
   Evidence: PMID 16237198, 6093772, 6651781

8. HMR_8377, EC 2.7.7.43
   CTP + N-acetylneuraminate => CMP-N-acetylneuraminate + PPi  (cytosol)
   Genes: CMAS

9. HMR_4494, EC 2.7.1.1
   ATP + glucosamine => ADP + glucosamine-6-phosphate + H+  (cytosol)
   Genes: HK1 or HK2
   Evidence: PMID 16906315, 7061426, 7150652, 8717435

10. HMR_4299, EC 3.5.99.6
   glucosamine-6-phosphate + H2O => fructose-6-phosphate + H+ + NH3  (cytosol)
   Genes: GNPDA1 or GNPDA2
   Evidence: PMID 10481053, 12965206, 14484386, 7577655

11. HMR_4300, EC 2.6.1.16
   fructose-6-phosphate + glutamine => glucosamine-6-phosphate + glutamate  (cytosol)
   Genes: GFPT1
   Evidence: PMID 10806197, 1247594

12. HMR_4628, EC 2.3.1.4
   acetyl-CoA + glucosamine-6-phosphate => CoA + H+ + N-acetylglucosamine-6-phosphate  (cytosol)
   Genes: GNPNAT1
   Evidence: PMID 10777580, 13428743, 2390284

13. HMR_4629, EC 3.5.1.25
   H2O + N-acetylglucosamine-6-phosphate => acetate + glucosamine-6-phosphate  (cytosol)
   Genes: AMDHD2 or CEMP1

14. HMR_4631, EC 5.4.2.3
   N-acetylglucosamine-6-phosphate => N-acetylglucosamine-1-phosphate  (cytosol)
   Genes: PGM3
   Evidence: PMID 11004509, 1149741

15. HMR_4158, EC 2.7.7.23
   H+ + N-acetylglucosamine-1-phosphate + UTP => PPi + UDP-N-acetylglucosamine  (cytosol)
   Genes: UAP1 or UAP1L1
   Evidence: PMID 6303311

16. HMR_4524, EC 2.7.1.59
   ATP + N-acetylglucosamine => ADP + H+ + N-acetylglucosamine-6-phosphate  (cytosol)
   Genes: NAGK
   Evidence: PMID 10824116, 9523722

17. HMR_4525, EC 5.1.3.14
   H2O + UDP-N-acetylglucosamine => H+ + N-acetyl-D-mannosamine + UDP  (endoplasmic reticulum)
   Genes: GNE
   Evidence: PMID 10431835, 15748884, 3740419, 4337336, 5063602, 5417402, 9305887, 9305888

18. HMR_4532, EC 2.7.7.43
   CMP-neuNGc + PPi <=> CTP + neungc  (cytosol)
   Genes: CMAS
   Evidence: PMID 1577759, 422125, 4288894, 4803836, 9689047

19. HMR_4536, EC 2.7.7.43
   CMP-N-acetylneuraminate + PPi <=> CTP + N-acetylneuraminate  (nucleus)
   Genes: CMAS
   Evidence: PMID 6084482, 9689047

20. HMR_8371
   H2O + mannose-6-phosphate + PEP => 3-deoxy-D-glycero-D-galacto-2-nonulosonic acid-9-phosphate + Pi  (cytosol)
   Genes: NANS

Genes: HEXB, HEXD, HEXA, UXS1, UAP1, UAP1L1, GALE, GNPDA1, GNPDA2, GFPT1, HK1, HK2, NAGK, GNE, NANS, NANP, CMAS, GNPNAT1, AMDHD2, CEMP1, PGM3